metaCyc (sthiele/pyasp): Methane metabolism
Organism: an organism or community that the file does not name
5 reactions.
The model file names no subsystems; reactions are grouped by the subsystem or pathway that their identifiers have in BiGG, VMH, KEGG or MetaCyc, so a group may be only a fragment of its pathway.

- methanol: CH4O + coenzyme M: C2H5O3S2 <=> methyl-CoM: C3H7O3S2 + H2O: H2O in the CCO-CYTOSOL. Methanol: coenzyme M methyltransferase, no gene assigned.
- 5,10-methylene-tetrahydromethanopterin: C31H42N6O16P + glycine: C2H5NO2 + H2O: H2O <=> tetrahydromethanopterin: C30H42N6O16P + L-serine: C3H7NO3 in the CCO-CYTOSOL. 5,10-methylenetetrahydromethanopterin:glycine hydroxymethyltransferase, no gene assigned.
- 5-amino-6-(D-ribitylamino)uracil: C9H16N4O6 + 4-hydroxyphenylpyruvate: C9H7O4 + 2 S-adenosyl-L-methionine: C15H23N6O5S + H2O: H2O <=> 7,8-didemethyl-8-hydroxy-5-deazariboflavin: C16H16N3O7 + 2 5'-deoxyadenosine: C10H13N5O3 + 2 L-methionine: C5H11NO2S + oxalate: C2O4 + ammonia: H3N + 4 H+: H in the CCO-CYTOSOL. 4-hydroxyphenylpyruvate:5-amino-6-(D-ribitylamino)uracil 4-hydroxybenzyltransferase, no gene assigned.
- S-hydroxymethylglutathione: C11H18N3O7S + NAD+: C21H26N7O14P2 <=> H+: H + S-formylglutathione: C11H16N3O7S + NADH: C21H27N7O14P2 in the CCO-CYTOSOL. S-(hydroxymethyl)glutathione dehydrogenase, no gene assigned.
- an alcohol: HOR + NAD(P)+: <=> an aldehyde: CHOR + NAD(P)H: HNAD(P)+ + H+: H in the CCO-CYTOSOL. methanol:NAD+ oxidoreductase, no gene assigned.